Caprolactam degradation in Citrobacter rodentium (strain ICC168)
Subsystem of Path2Models BMID000000140746, a genome-scale metabolic model of Citrobacter rodentium (strain ICC168). It holds 3 reactions and 5 genes.
The model assigns no subsystems; reactions are grouped by the KEGG pathway of their KEGG reaction, so a group may be only a fragment of its pathway. Arrows are two-way because the pipeline did not curate directions.

1. (S)-3-hydroxyacyl-CoA:NAD+ oxidoreductase, EC 1.1.1.157, 1.1.1.35
   H(+) + NADH(2-) + 3-oxoadipyl-CoA(5-) <=> 3-hydroxyadipyl-CoA + NAD(+)  (intracellular)
   Genes: ROD_27451 or ROD_39091 or MetaCyc_GJIG_2775_MONOMER or MetaCyc_GJIG_3950_MONOMER

2. (3S)-3-hydroxyacyl-CoA hydro-lyase, EC 4.2.1.17
   H2O + 2,3-didehydroadipoyl-CoA <=> 3-hydroxyadipyl-CoA  (intracellular)
   Genes: ROD_27451 or ROD_39091

3. 6-oxohexanoate:NADP oxidoreductase, EC 1.2.1.4, 1.2.1.63
   H2O + NADP(+) + 6-oxohexanoate <=> 2 H(+) + adipate(2-) + NADPH  (intracellular)
   Genes: ROD_25491